Nitrogen cycle - Shinella sp. HZN7
KEGG pathway shz01310
Organism: Shinella sp. HZN7 (Prokaryotes > Bacteria > Alphaproteobacteria > Shinella)
Genes are placed on KEGG's reference pathway by orthology. The organism may not use every step.
Class: Pathway map

Denitrification, nitrate => nitrogen (module M00529, complete in this genome)
1) Nitrate => Nitrite. Nitrite + Acceptor + H2O <=> Nitrate + Reduced acceptor (R00798, EC 1.7.99.-). Catalysed by assimilatory nitrate reductase catalytic subunit: shn_26475; nitrate reductase (cytochrome): shn_28200; nitrate reductase (cytochrome), electron transfer subunit: shn_28205.
  Alternative to step 1: Nitrate => Nitrite. 2 Ferrocytochrome + Nitrate <=> 2 Ferricytochrome + Nitrite + H2O (R03071, EC 1.9.6.1). Catalysed by nitrate reductase (cytochrome): shn_28200.
2) Nitrite => Nitric oxide. Nitric oxide + H2O + Ferricytochrome c <=> Nitrite + Ferrocytochrome c + H+ (R00783, EC 1.7.2.1). Catalysed by nitrite reductase (NO-forming): shn_16520. Alternatively: Nitric oxide + H2O + Oxidized azurin <=> Nitrite + Reduced azurin + H+ (R00785, EC 1.7.2.1). Catalysed by nitrite reductase (NO-forming): shn_16520.
3) Nitric oxide => Nitrous oxide. 2 Nitric oxide + 2 Ferrocytochrome c + 2 H+ <=> Nitrous oxide + 2 Ferricytochrome c + H2O (R00294, EC 1.7.2.5). Catalysed by nitric oxide reductase subunit C: shn_16570; nitric oxide reductase subunit B: shn_16565.
4) Nitrous oxide => Nitrogen. Nitrogen + 2 Ferricytochrome c + H2O <=> Nitrous oxide + 2 Ferrocytochrome c + 2 H+ (R02804, EC 1.7.2.4). Catalysed by nitrous-oxide reductase: shn_27005.

Further reactions
  Nitrite => Ammonia. Ammonia + 3 NAD+ + 2 H2O <=> Nitrite + 3 NADH + 3 H+ (R00787, EC 1.7.1.4). Catalysed by nitrite reductase [NAD(P)H] small subunit: shn_26480; nitrite reductase [NAD(P)H] large subunit: shn_26485.

Modules complete in this genome
  Denitrification, nitrate => nitrogen (M00529)
  Assimilatory nitrate reduction, nitrate => ammonia (M00531)
